Fatty acid biosynthesis in [Bacteroides] sp. CAG:927 (metagenomic species pangenome msp_0710)
Subsystem of Gut microbiome atlas model msp_0710, a genome-scale metabolic model of [Bacteroides] sp. CAG:927 (metagenomic species pangenome msp_0710). It holds 30 reactions.
The model file names no subsystems; reactions are grouped by the subsystem or pathway that their identifiers have in BiGG, VMH, KEGG or MetaCyc, so a group may be only a fragment of its pathway.

reaction | equation | compartment | EC | gene rule | PMID
Acetyl-CoA:carbon-dioxide ligase (ADP-forming) | ATP + Acetyl-CoA + H2CO3 <-> ADP + Phosphate + H+ + Malonyl-CoA | cytosol | 6.4.1.2 | - | -
malonyl-ACP:[acyl-carrier-protein] transferase | Malonyl-CoA + ACP <-> CoA + Malonyl-acyl-carrierprotein- | cytosol | 2.3.1.0, 2.3.1.39, 2.3.1.85, 2.3.1.86 | - | -
Octanoyl-[acyl-carrier protein]:malonyl-[acyl-carrier-protein] | H+ + Octanoyl-ACP + Malonyl-acyl-carrierprotein- -> CO2 + 3-oxodecanoyl-acp + ACP | cytosol | 2.3.1.41, 2.3.1.85, 2.3.1.86, 2.3.1.179, 2.3.1.180 | - | -
(3R)-3-Hydroxydecanoyl-[acyl-carrier-protein]:NADP+ oxidoreductase | NADPH + H+ + 3-oxodecanoyl-acp -> NADP + (R)-3-Hydroxydecanoyl-[acyl-carrier protein] | cytosol | 1.1.1.100, 2.3.1.85, 2.3.1.86 | - | -
(3R)-3-Hydroxybutanoyl-[acyl-carrier-protein] hydro-lyase | (R)-3-Hydroxydecanoyl-[acyl-carrier protein] <-> H2O + (2E)-Decenoyl-[acp] | cytosol | 2.3.1.85, 2.3.1.86, 4.2.1.58, 4.2.1.60, 4.2.1.61 | - | -
Tetradecanoyl-[acyl-carrier protein]:malonyl-[acyl-carrier-protein] | H+ + Myristoyl-ACP + Malonyl-acyl-carrierprotein- -> CO2 + 3-oxohexadecanoyl-acp + ACP | cytosol | 2.3.1.41, 2.3.1.85, 2.3.1.86, 2.3.1.179, 2.3.1.180 | - | -
(3R)-3-Hydroxypalmitoyl-[acyl-carrier-protein]:NADP+ oxidoreductase | NADPH + H+ + 3-oxohexadecanoyl-acp -> NADP + R-3-hydroxypalmitoyl-acyl-carrierprotein- | cytosol | 1.1.1.100, 2.3.1.85, 2.3.1.86 | - | -
(3R)-3-Hydroxypalmitoyl-[acyl-carrier-protein] hydro-lyase | R-3-hydroxypalmitoyl-acyl-carrierprotein- <-> H2O + (2E)-Hexadecenoyl-[acp] | cytosol | 2.3.1.85, 2.3.1.86, 4.2.1.61 | - | -
dodecanoyl-[acyl-carrier-protein]:malonyl-[acyl-carrier-protein] | H+ + Dodecanoyl-ACP + Malonyl-acyl-carrierprotein- -> CO2 + 3-oxotetradecanoyl-acp + ACP | cytosol | 2.3.1.41, 2.3.1.85, 2.3.1.86, 2.3.1.179, 2.3.1.180 | - | -
(3R)-3-Hydroxytetradecanoyl-[acyl-carrier-protein]:NADP+ | NADPH + H+ + 3-oxotetradecanoyl-acp -> NADP + HMA | cytosol | 1.1.1.100, 2.3.1.85, 2.3.1.86 | - | -
(3R)-3-Hydroxypalmitoyl-[acyl-carrier-protein] hydro-lyase | HMA <-> H2O + (2E)-Tetradecenoyl-[acp] | cytosol | 2.3.1.85, 2.3.1.86, 4.2.1.61 | - | -
butyryl-[acyl-carrier protein]:malonyl-[acyl-carrier-protein] | H+ + Butyryl-ACP + Malonyl-acyl-carrierprotein- -> CO2 + 3-Oxohexanoyl-[acp] + ACP | cytosol | 2.3.1.41, 2.3.1.85, 2.3.1.86, 2.3.1.179, 2.3.1.180 | - | -
(3R)-3-Hydroxyhexanoyl-[acyl-carrier-protein]:NADP+ oxidoreductase | NADPH + H+ + 3-Oxohexanoyl-[acp] -> NADP + D-3-Hydroxyhexanoyl-[acp] | cytosol | 1.1.1.100, 2.3.1.85, 2.3.1.86 | - | -
(3R)-3-Hydroxybutanoyl-[acyl-carrier-protein] hydro-lyase | D-3-Hydroxyhexanoyl-[acp] <-> H2O + (2E)-Hexenoyl-[acp] | cytosol | 2.3.1.85, 2.3.1.86, 4.2.1.58 | - | -
Acyl-[acyl-carrier-protein]:malonyl-[acyl-carrier-protein] | H+ + Malonyl-acyl-carrierprotein- + Acetyl-ACP -> CO2 + Acetoacetyl-ACP + ACP | cytosol | 2.3.1.41, 2.3.1.85, 2.3.1.86, 2.3.1.179, 2.3.1.180 | - | -
(3R)-3-Hydroxybutanoyl-[acyl-carrier protein]:NADP+ oxidoreductase | NADP + (R)-3-Hydroxybutanoyl-[acyl-carrier protein] <-> NADPH + H+ + Acetoacetyl-ACP | cytosol | 1.1.1.100, 2.3.1.85, 2.3.1.86 | - | -
Decanoyl-[acyl-carrier protein]:malonyl-[acyl-carrier-protein] | H+ + Decanoyl-ACP + Malonyl-acyl-carrierprotein- -> CO2 + 3-oxododecanoyl-acp + ACP | cytosol | 2.3.1.41, 2.3.1.85, 2.3.1.86, 2.3.1.179, 2.3.1.180 | - | -
(3R)-3-Hydroxydodecanoyl-[acyl-carrier-protein]:NADP+ oxidoreductase | NADPH + H+ + 3-oxododecanoyl-acp -> NADP + D-3-Hydroxydodecanoyl-[acp] | cytosol | 1.1.1.100, 2.3.1.85, 2.3.1.86 | - | -
(3R)-3-Hydroxybutanoyl-[acyl-carrier-protein] hydro-lyase | D-3-Hydroxydodecanoyl-[acp] <-> H2O + (2E)-Dodecenoyl-[acp] | cytosol | 2.3.1.85, 2.3.1.86, 4.2.1.58, 4.2.1.60, 4.2.1.61 | - | -
hexanoyl-[acyl-carrier protein]:malonyl-[acyl-carrier-protein] | H+ + Hexanoyl-ACP + Malonyl-acyl-carrierprotein- -> CO2 + 3-oxooctanoyl-acp + ACP | cytosol | 2.3.1.41, 2.3.1.85, 2.3.1.86, 2.3.1.179, 2.3.1.180 | - | -
(3R)-3-Hydroxyoctanoyl-[acyl-carrier-protein]:NADP+ oxidoreductase | NADPH + H+ + 3-oxooctanoyl-acp -> NADP + (R)-3-Hydroxyoctanoyl-[acyl-carrier protein] | cytosol | 1.1.1.100, 2.3.1.85, 2.3.1.86 | - | -
(3R)-3-Hydroxybutanoyl-[acyl-carrier-protein] hydro-lyase | (R)-3-Hydroxyoctanoyl-[acyl-carrier protein] <-> H2O + (2E)-Octenoyl-[acp] | cytosol | 2.3.1.85, 2.3.1.86, 4.2.1.58, 4.2.1.59, 4.2.1.61 | - | -
Palmitate:CoA ligase (AMP-forming) | ATP + CoA + H+ + Palmitate -> PPi + AMP + Palmitoyl-CoA | cytosol | 6.2.1.3 | - | -
(3R)-3-Hydroxybutanoyl-[acyl-carrier-protein] hydro-lyase | (R)-3-Hydroxybutanoyl-[acyl-carrier protein] <-> H2O + But-2-enoyl-[acyl-carrier protein] | cytosol | 4.2.1.58 | - | -
Oleoyl-[acyl-carrier-protein] hydrolase | H2O + Octadecenoyl-ACP -> H+ + Oleate + ACP | cytosol | 3.1.2.14 | - | -
Dodecanoyl-[acyl-carrier-protein] hydrolase | H2O + Dodecanoyl-ACP -> H+ + ddca + ACP | cytosol | 3.1.2.21, 3.1.2.14 | - | -
3oxoacyl-acp reductase (c18:0) | NADPH + H+ + 3-Oxostearoyl-[acp] -> NADP + 3-Hydroxystearoyl-[acp] | cytosol | 1.1.1.100 | - | -
fatty-acyl-ACP hydrolase | H2O + Decanoyl-ACP -> H+ + Decanoate + ACP | cytosol | 3.1.2.14, 3.1.2.- | - | -
fatty-acyl-ACP hydrolase | H2O + Octanoyl-ACP -> H+ + octanoate + ACP | cytosol | 3.1.2.14, 3.1.2.- | - | -
fatty-acyl-ACP hydrolase | H2O + Octadecanoyl-ACP -> H+ + ocdca + ACP | cytosol | 3.1.2.14 | - | -